One subsystem of 483.52 (emmamglass/PATHGENN), a genome-scale metabolic model of Neisseria cinerea: 10 reactions and 14 genes.
The model file names no subsystems; reactions are grouped by the subsystem or pathway that their identifiers have in BiGG, VMH, KEGG or MetaCyc, so a group may be only a fragment of its pathway.
The model names genes by KEGG entries, such as ncz:NCTC10294_01006. These are probably homologs, not this organism's own genes.

1. N-Succinyl-LL-2,6-diaminoheptanedioate amidohydrolase, EC 3.5.1.18
   N-Succinyl-L-2,6-diaminopimelate + H2O <=> Succinate + LL-2,6-Diaminopimelate  (cytosol)
   Genes: ncz:NCTC10294_01006

2. DAPE, EC 5.1.1.7
   LL-2,6-Diaminopimelate <=> meso-2,6-Diaminopimelate  (cytosol)
   Genes: ncz:NCTC10294_00401

3. DAP-decarboxylase, EC 4.1.1.20
   H+ + meso-2,6-Diaminopimelate => CO2 + L-Lysine  (cytosol)
   Genes: ncz:NCTC10294_01440

4. Udp-N-Acetylmuramoyl-L-Alanyl-D-Glutamate:(L)-Meso-2,6-Diaminoheptanedioate Gamma-Ligase (Adp-Forming), EC 6.3.2.13
   UDP-N-acetylmuramoyl-L-alanyl-D-glutamate + ATP + meso-2,6-Diaminopimelate => UDP-N-acetylmuramoyl-L-alanyl-D-gamma-glutamyl-meso-2-6-diaminopimelate + ADP + Phosphate + H+  (cytosol)
   Genes: ncz:NCTC10294_01274

5. UDP-N-acetylmuramoyl-L-alanyl-D-glutamyl-meso-2,6-diaminopimeloyl-D-alanyl-D-alanine synthetase, EC 6.3.2.10, 6.3.2.15
   Ala-Ala + UDP-N-acetylmuramoyl-L-alanyl-D-gamma-glutamyl-meso-2-6-diaminopimelate + ATP <=> UDP-N-acetylmuramoyl-L-alanyl-D-glutamyl-6-carboxy-L-lysyl-D-alanyl- D-alanine + ADP + Phosphate + H+  (cytosol)
   Genes: net:Neut_0908 or halk:CUU95_12670 or hmo:HM1_1592 or ncz:NCTC10294_01273 or dsf:UWK_01734

6. N-Succinyl-L-2,6-Diaminoheptanedioate:2-Oxoglutarate Amino-Transferase, EC 2.6.1.17
   2-Oxoglutarate + N-Succinyl-L-2,6-diaminopimelate <=> N-Succinyl-L-2-amino-6-oxopimelate + L-Glutamate  (cytosol)
   Genes: ncz:NCTC10294_00897

7. 2-Aminoadipic Aminotransferase, EC 2.6.1.39
   L-2-Aminoadipate + 2-Oxoglutarate <=> L-Glutamate + 2-Oxoadipate  (cytosol)
   Genes: anr:Ana3638_18210

8. Succinyl-Coa:2,3,4,5-Tetrahydropyridine-2,6-Dicarboxylate N-Succinyltransferase, EC 2.3.1.117
   tetrahydrodipicolinate + H2O + Succinyl-CoA <=> N-Succinyl-L-2-amino-6-oxopimelate + CoA  (cytosol)
   Genes: sper:EW093_11820 or ncz:NCTC10294_00048

9. (S)-2,3,4,5-tetrahydropyridine-2,6-dicarboxylate:NAD(P)+ oxidoreductase, EC 1.3.1.26
   NAD + tetrahydrodipicolinate <=> Dihydrodipicolinate + NADH + H+  (cytosol)
   Genes: ncz:NCTC10294_01718

10. (S)-2,3,4,5-tetrahydropyridine-2,6-dicarboxylate:NAD(P)+ oxidoreductase, EC 1.3.1.26
   NADP + tetrahydrodipicolinate <=> NADPH + H+ + Dihydrodipicolinate  (cytosol)
   Genes: ncz:NCTC10294_01718

Subsystem: Lysine biosynthesis